Cardiolipin Biosynthesis CL(13:0/15:0/17:0/a-17:0) (SMP0225926)

Organism: Homo sapiens
Category: Metabolite Pathway / Metabolic

Description
Cardiolipin (CL) is an important component of the inner mitochondrial membrane where it constitutes about 20% of the total lipid composition. It is essential for the optimal function of numerous enzymes that are involved in mitochondrial energy metabolism (Wikipedia). Cardiolipin biosynthesis occurs mainly in the mitochondria, but there also exists an alternative synthesis route for CDP-diacylglycerol that takes place in the endoplasmic reticulum. This second route may supplement this pathway. All membrane-localized enzymes are coloured dark green in the image. First, dihydroxyacetone phosphate (or glycerone phosphate) from glycolysis is used by the cytosolic enzyme glycerol-3-phosphate dehydrogenase [NAD(+)] to synthesize sn-glycerol 3-phosphate. Second, the mitochondrial outer membrane enzyme glycerol-3-phosphate acyltransferase esterifies an acyl-group to the sn-1 position of sn-glycerol 3-phosphate to form 1-acyl-sn-glycerol 3-phosphate (lysophosphatidic acid or LPA). Third, the enzyme 1-acyl-sn-glycerol-3-phosphate acyltransferase converts LPA into phosphatidic acid (PA or 1,2-diacyl-sn-glycerol 3-phosphate) by esterifying an acyl-group to the sn-2 position of the glycerol backbone. PA is then transferred to the inner mitochondrial membrane to continue cardiolipin synthesis. Fourth, magnesium-dependent phosphatidate cytidylyltransferase catalyzes the conversion of PA into CDP-diacylglycerol. Fifth, CDP-diacylglycerol--glycerol-3-phosphate 3-phosphatidyltransferase synthesizes phosphatidylglycerophosphate (PGP). Sixth, phosphatidylglycerophosphatase and protein-tyrosine phosphatase dephosphorylates PGP to form phosphatidylglycerol (PG). Last, cardiolipin synthase catalyzes the synthesis of cardiolipin by transferring a phosphatidyl group from a second CDP-diacylglycerol to PG. It requires a divalent metal cation cofactor.

References
PMID 16678169, PMID 21173190, PMID 22409430, PMID 18238778, PMID 24549054, PMID 7772607, PMID 14702039, PMID 17974005